Glycolysis/gluconeogenesis in Morganella morganii subsp. morganii KT
Subsystem of AGORA 1.03 Morganella morganii subsp. morganii KT, a genome-scale metabolic model of Morganella morganii subsp. morganii KT. It holds 27 reactions and 32 genes.

1. Acetyl Coenzyme A Synthetase (ACS), EC 6.2.1.1
   acetate + ATP + Coenzyme A => Acetyl-CoA + AMP + Diphosphate  (cytosol)
   Genes: 1124991.3.peg.816

2. pyruvate dehydrogenase (dihydrolipoamide) reversible (PDHbr), EC 2.3.1.12, 2.3.1.168
   S-Acetyldihydrolipoamide + Coenzyme A <=> Acetyl-CoA + dihydrolipoamide  (cytosol)
   Genes: g.24411.CDS.3151

3. alcohol dehydrogenase (ethanol) (ALCD2x), EC 1.1.1.1, 1.1.1.71
   ethanol + Nicotinamide adenine dinucleotide <=> acetaldehyde + proton + Nicotinamide adenine dinucleotide - reduced  (cytosol)
   Genes: (g.24411.CDS.2990 or g.24411.CDS.3285 or g.24411.CDS.2031) or (g.24411.CDS.2990 or g.24411.CDS.3285 or g.24411.CDS.2031)

4. Thiamin diphosphate carboxylase (THMPPC)
   acetaldehyde + Thiamine diphosphate <=> Hydroxy ethyl Thiamin diphosphate  (cytosol)
   Genes: g.24411.CDS.2791 or g.24411.CDS.2791

5. Enolase (ENO), EC 4.2.1.11
   D-Glycerate 2-phosphate <=> Water + Phosphoenolpyruvate  (cytosol)
   Genes: 1124991.3.peg.1062

6. Pyruvate Kinase (PYK), EC 2.7.1.40
   ADP + proton + Phosphoenolpyruvate => ATP + pyruvate  (cytosol)
   Genes: g.24411.CDS.2943 or g.24411.CDS.18

7. L-Lactate Dehydrogenase (LDH_L), EC 1.1.1.27
   (S)-lactate + Nicotinamide adenine dinucleotide <=> proton + Nicotinamide adenine dinucleotide - reduced + pyruvate  (cytosol)
   Genes: g.24411.CDS.1195 or g.24411.CDS.1195

8. pyruvate dehydrogenase (lipoamide) (PDHa), EC 1.2.4.1
   proton + lipoamide + pyruvate => S-Acetyldihydrolipoamide + carbon dioxide  (cytosol)

9. phosphoenolpyruvate synthase (PPS), EC 2.7.9.2
   ATP + Water + pyruvate => AMP + 2 proton + Phosphoenolpyruvate + hydrogenphosphate  (cytosol)
   Genes: g.24411.CDS.182

10. fructose-1-phosphate kinase (FRUK), EC 2.7.1.56
   ATP + D-Fructose 1-phosphate => ADP + D-Fructose 1,6-bisphosphate + proton  (cytosol)
   Genes: 1124991.3.peg.2919

11. Fructose-Bisphosphate Aldolase (FBA), EC 4.1.2.13
   D-Fructose 1,6-bisphosphate <=> Dihydroxyacetone phosphate + Glyceraldehyde 3-phosphate  (cytosol)
   Genes: 1124991.3.peg.1046 or 1124991.3.peg.179 or 1124991.3.peg.491

12. Triose-Phosphate Isomerase (TPI), EC 5.3.1.1
   Dihydroxyacetone phosphate <=> Glyceraldehyde 3-phosphate  (cytosol)
   Genes: 1124991.3.peg.1651

13. Glyceraldehyde-3-Phosphate Dehydrogenase (GAPD), EC 1.2.1.12, 1.2.1.59
   Glyceraldehyde 3-phosphate + Nicotinamide adenine dinucleotide + hydrogenphosphate <=> 3-Phospho-D-glyceroyl phosphate + proton + Nicotinamide adenine dinucleotide - reduced  (cytosol)
   Genes: 1124991.3.peg.681

14. Acylphosphatase (ACYP), EC 3.6.1.7
   3-Phospho-D-glyceroyl phosphate + Water => 3-Phospho-D-glycerate + proton + hydrogenphosphate  (cytosol)
   Genes: g.24411.CDS.41

15. Phosphoglycerate Kinase (PGK), EC 2.7.2.3
   3-Phospho-D-glycerate + ATP <=> 3-Phospho-D-glyceroyl phosphate + ADP  (cytosol)
   Genes: 1124991.3.peg.1047

16. Phosphoglycerate Mutase (PGM), EC 5.4.2.1, 5.4.2.11, 5.4.2.12
   D-Glycerate 2-phosphate <=> 3-Phospho-D-glycerate  (cytosol)
   Genes: 1124991.3.peg.2067 or 1124991.3.peg.799

17. Fructose-Bisphosphatase (FBP), EC 3.1.3.11
   D-Fructose 1,6-bisphosphate + Water => D-Fructose 6-phosphate + hydrogenphosphate  (cytosol)
   Genes: 1124991.3.peg.82

18. beta-D-Glucose 6-phosphate ketol-isomerase (G6PI3), EC 5.3.1.9
   beta-D-glucose 6-phosphate <=> D-Fructose 6-phosphate  (cytosol)
   Genes: g.24411.CDS.3275

19. Phosphofructokinase (PFK), EC 2.7.1.11
   ATP + D-Fructose 6-phosphate => ADP + D-Fructose 1,6-bisphosphate + proton  (cytosol)
   Genes: 1124991.3.peg.1652

20. Glucose-6-Phosphate Isomerase (PGI), EC 5.3.1.9
   D-Glucose 6-phosphate <=> D-Fructose 6-phosphate  (cytosol)
   Genes: 1124991.3.peg.3116

21. Glucose-1-phosphatase (G1PP), EC 3.1.3.10
   D-Glucose 1-phosphate + Water <=> D-glucose + hydrogenphosphate  (cytosol)
   Genes: g.24411.CDS.3340

22. aldose 1-epimerase (glucose), reversible (GALM1r)
   beta D-glucose <=> D-glucose  (cytosol)
   Genes: g.24411.CDS.3556

23. Hexokinase (D-Glucose:ATP) (HEX1), EC 2.7.1.1, 2.7.1.2
   ATP + D-glucose => ADP + D-Glucose 6-phosphate + proton  (cytosol)

24. alpha-D-Glucose 6-phosphate ketol-isomerase (G6PI), EC 5.1.3.15, 5.3.1.9
   D-Glucose 6-phosphate <=> beta-D-glucose 6-phosphate  (cytosol)
   Genes: g.24411.CDS.3275

25. Phosphoglucomutase (PGMT), EC 5.4.2.2, 5.4.2.5, 5.4.2.8
   D-Glucose 1-phosphate <=> D-Glucose 6-phosphate  (cytosol)
   Genes: g.24411.CDS.745

26. Phosphoenolpyruvate Carboxykinase (GTP) (PEPCK)
   GTP + Oxaloacetate => carbon dioxide + GDP + Phosphoenolpyruvate  (cytosol)
   Genes: g.24411.CDS.1139

27. Phosphofructokinase (PFK_2), EC 2.7.1.11, 2.7.1.144, 2.7.1.56
   ATP + D-Tagatose 6-phosphate => ADP + proton + D-Tagatose 1,6-biphosphate  (cytosol)
   Genes: (g.24411.CDS.2683 and unknown gene) or g.24411.CDS.1054 or g.24411.CDS.3410

Genes: 1124991.3.peg.816, g.24411.CDS.41, g.24411.CDS.2990, g.24411.CDS.3285, g.24411.CDS.2031, 1124991.3.peg.1062, 1124991.3.peg.1046, 1124991.3.peg.179, 1124991.3.peg.491, 1124991.3.peg.82, 1124991.3.peg.2919, g.24411.CDS.3340, g.24411.CDS.3275, g.24411.CDS.3556, 1124991.3.peg.681, g.24411.CDS.1195, g.24411.CDS.3151, g.24411.CDS.1139, 1124991.3.peg.1652, g.24411.CDS.2683, g.24411.CDS.1054, g.24411.CDS.3410, 1124991.3.peg.3116, 1124991.3.peg.1047, 1124991.3.peg.2067, 1124991.3.peg.799, g.24411.CDS.745, g.24411.CDS.182, g.24411.CDS.2943, g.24411.CDS.18, g.24411.CDS.2791, 1124991.3.peg.1651